One subsystem of iCN718 strain model 470.2674, a genome-scale metabolic model of Acinetobacter baumannii strain 470.2674: 11 reactions and 10 genes.

reaction | equation | compartment | EC | gene rule | PMID
Acetolactate synthase | H+ + 2 Pyruvate => (S)-2-Acetolactate + CO2 | cytosol | 2.2.1.6 | ABAYE2836 or (ABAYE3239 and ABAYE3240) | -
3-methyl-2-oxobutanoate hydroxymethyltransferase | 3-Methyl-2-oxobutanoate + H2O + 5,10-Methylenetetrahydrofolate => 2-Dehydropantoate + 5,6,7,8-Tetrahydrofolate | cytosol | 2.1.2.11 | ABAYE3175 | -
2-dehydropantoate 2-reductase | 2-Dehydropantoate + H+ + NADPH => NADP+ + (R)-Pantoate | cytosol | 1.1.1.169 | ABAYE3238 | -
Pantoate---beta-alanine ligase | Beta-Alanine + ATP C10H12N5O13P3 + (R)-Pantoate => AMP C10H12N5O7P + 2 H+ + (R)-Pantothenate + Diphosphate | cytosol | 6.3.2.1 | ABAYE3174 | -
Pantothenate kinase | ATP C10H12N5O13P3 + (R)-Pantothenate => D-4'-Phosphopantothenate + ADP C10H12N5O10P2 + H+ | cytosol | 2.7.1.33 | ABAYE3016 | -
Phosphopantothenate-cysteine ligase | D-4'-Phosphopantothenate + CTP C9H12N3O14P3 + L-Cysteine => N-((R)-4-Phosphopantothenoyl)-L-cysteine + CMP C9H12N3O8P + H+ + Diphosphate | cytosol | 6.3.2.5 | ABAYE0524 | -
Phosphopantothenoylcysteine decarboxylase | N-((R)-4-Phosphopantothenoyl)-L-cysteine + H+ => CO2 + Pantetheine 4'-phosphate | cytosol | 4.1.1.36 | ABAYE0524 | -
Pantetheine-phosphate adenylyltransferase | ATP C10H12N5O13P3 + H+ + Pantetheine 4'-phosphate => Dephospho-CoA + Diphosphate | cytosol | 2.7.7.3 | ABAYE2969 | -
Dephospho-CoA kinase | ATP C10H12N5O13P3 + Dephospho-CoA => ADP C10H12N5O10P2 + CoA + H+ | cytosol | 2.7.1.24 | ABAYE3447 | -
ATP:pantothenoyl-L-cysteine 4'-phosphotransferase | ATP C10H12N5O13P3 + N-Pantothenoylcysteine => N-((R)-4-Phosphopantothenoyl)-L-cysteine + ADP C10H12N5O10P2 + H+ | cytosol | 2.7.1.33 | ABAYE3016 | -
ATP:pantetheine 4'-phosphotransferase | ATP C10H12N5O13P3 + Pantetheine => ADP C10H12N5O10P2 + H+ + Pantetheine 4'-phosphate | cytosol | 2.7.1.33, 2.7.1.34 | ABAYE3016 | -

Genes: ABAYE2836, ABAYE3239, ABAYE3240, ABAYE3175, ABAYE3238, ABAYE3174, ABAYE3016, ABAYE0524, ABAYE2969, ABAYE3447

Subsystem: Pantothenate and CoA biosynthesis